1304.1551 (emmamglass/ProbioticsAndWomensHealth): genome-scale metabolic model of Streptococcus salivarius
File 1304.1551.sbml in the GitHub repository emmamglass/ProbioticsAndWomensHealth.

The model has 977 reactions, 1049 metabolites and 668 genes. Metabolites by compartment: cytosol 1001, extracellular 48.
The model file names no subsystems; reactions are grouped by the subsystem or pathway that their identifiers have in BiGG, VMH, KEGG or MetaCyc, so a group may be only a fragment of its pathway.

Subsystems (reactions, genes):
- Reactions with no subsystem: 98, 102
- Purine metabolism: 72, 68
- Pyrimidine metabolism: 64, 56
- Exchange and demand reactions: 49, 0
- Transport: 41, 0
- Fatty acid biosynthesis: 36, 14
- Glycolysis / Gluconeogenesis: 27, 39
- Cysteine and methionine metabolism: 26, 29
- Metabolism of xenobiotics by cytochrome P450: 21, 5
- Phenylalanine, tyrosine and tryptophan biosynthesis: 19, 30
- Arginine and proline metabolism: 18, 23
- Glycine, serine and threonine metabolism: 17, 20
- Alanine, aspartate and glutamate metabolism: 17, 19
- Valine, leucine and isoleucine biosynthesis: 17, 12
- Nicotinate and nicotinamide metabolism: 16, 20
- Starch and sucrose metabolism: 16, 25
- One carbon pool by folate: 14, 11
- Folate biosynthesis: 14, 10
- Galactose metabolism: 13, 14
- Phenylalanine metabolism: 13, 18
- Pentose phosphate pathway: 12, 15
- Ubiquinone and other terpenoid-quinone biosynthesis: 12, 11
- Amino sugar and nucleotide sugar metabolism: 12, 13
- Vitamin B6 metabolism: 12, 7
- Lysine biosynthesis: 12, 15
- Valine, leucine and isoleucine degradation: 12, 6
- Pantothenate and CoA biosynthesis: 12, 15
- Porphyrin and chlorophyll metabolism: 11, 16
- Biosynthesis of unsaturated fatty acids: 11, 3
- Terpenoid backbone biosynthesis: 10, 8
- Fructose and mannose metabolism: 10, 18
- Histidine metabolism: 10, 12
- Drug metabolism - other enzymes: 9, 13
- Tryptophan metabolism: 8, 7
- Glycerophospholipid metabolism: 8, 8
- Fatty acid elongation: 8, 2
- Peptidoglycan biosynthesis: 7, 10
- Citrate cycle (TCA cycle): 7, 5
- Glycerolipid metabolism: 7, 7
- Selenocompound metabolism: 6, 20
- Pyruvate metabolism: 6, 12
- Benzoate degradation: 6, 7
- Butanoate metabolism: 6, 4
- Glucosinolate biosynthesis: 6, 1
- Streptomycin biosynthesis: 6, 9
- Glutathione metabolism: 6, 7
- Aminobenzoate degradation: 5, 9
- Methane metabolism: 5, 5
- Propanoate metabolism: 4, 6
- Riboflavin metabolism: 4, 13
- Sphingolipid metabolism: 4, 4
- Drug metabolism - cytochrome P450: 4, 4
- Nitrogen metabolism: 4, 5
- Biotin metabolism: 4, 5
- D-Alanine metabolism: 3, 4
- D-Glutamine and D-glutamate metabolism: 3, 4
- Sulfur metabolism: 3, 4
- Thiamine metabolism: 3, 3
- Pentose and glucuronate interconversions: 3, 3
- Glyoxylate and dicarboxylate metabolism: 3, 5
- Nitrotoluene degradation: 3, 1
- Inositol phosphate metabolism: 3, 2
- Xylene degradation: 3, 3
- Taurine and hypotaurine metabolism: 2, 3
- Chlorocyclohexane and chlorobenzene degradation: 2, 4
- molybdenum cofactor biosynthesis: 2, 4
- Styrene degradation: 2, 6
- Aminoacyl-tRNA biosynthesis: 2, 3
- Butirosin and neomycin biosynthesis: 2, 3
- Lipoic acid metabolism: 2, 1
- Fatty Acid Degradation: 2, 4
- Cyanoamino acid metabolism: 2, 2
- Phenylpropanoid biosynthesis: 2, 3
- Carbon fixation in photosynthetic organisms: 2, 3
- Naphthalene degradation: 2, 3
- Tyrosine metabolism: 2, 3
- Lipopolysaccharide biosynthesis: 2, 2
- Arachidonic acid metabolism: 2, 1
- capsaicin biosynthesis: 2, 0
- pyoverdine I biosynthesis: 2, 0
- archaetidylserine and archaetidylethanolamine biosynthesis: 2, 0
- superpathway of seleno-compound metabolism: 1, 1
- pyruvate fermentation to acetate and lactate I: 1, 4
- Puromycin biosynthesis: 1, 1
- lactose degradation II: 1, 1
- N-Glycan biosynthesis: 1, 3
- cyanate degradation: 1, 3
- Carotenoid biosynthesis: 1, 2
- beta-Alanine metabolism: 1, 1
- unsaturated, even numbered fatty acid beta-oxidation: 1, 1
- Biosynthesis of ansamycins: 1, 2
- superpathway of cytosolic glycolysis (plants), pyruvate dehydrogenase and TCA cycle: 1, 1
- Limonene and pinene degradation: 1, 1
- Caprolactam degradation: 1, 1
- Phosphonate and phosphinate metabolism: 1, 1
- Chloroalkane and chloroalkene degradation: 1, 3
- Retinol metabolism: 1, 2
- Glycosphingolipid biosynthesis - ganglio series: 1, 1
- trehalose degradation I (low osmolarity): 1, 1
- Synthesis and degradation of ketone bodies: 1, 1
- Biosynthesis of siderophore group nonribosomal peptides: 1, 1
- glycerol degradation V: 1, 4
- Steroid degradation: 1, 1
- Polyketide sugar unit biosynthesis: 1, 1
- enterobacterial common antigen biosynthesis: 1, 1
- Steroid hormone biosynthesis: 1, 1
- indole-3-acetate degradation: 1, 0
- 4-aminophenol degradation: 1, 0
- Bisphenol degradation: 1, 0
- iron reduction and absorption: 1, 0
- L-lysine biosynthesis I: 1, 0
- superpathway of fatty acid biosynthesis initiation (E. coli): 1, 0
- rubber biosynthesis: 1, 0
- L-methionine biosynthesis IV (archaea): 1, 0
- assimilatory sulfate reduction II: 1, 0
- Monoterpenoid biosynthesis: 1, 0
- poly(ribitol phosphate) wall teichoic acid biosynthesis I (B. subtilis): 1, 0
- nitrate reduction I (denitrification): 1, 0
- nitrite-dependent anaerobic methane oxidation: 1, 0
- hydrogen production I: 1, 0
- nitrogen fixation II (flavodoxin): 1, 0

Biomass reaction Biomass Reaction: 0.4 Protein biosynthesis + 0.15 RNA transcription + 0.05 DNA replication + 0.05 Lipid + 0.2 Cell Wall polymer + 0.2 Cofactor Pool + 20 H2O + 20 ATP => Biomass + 20 ADP + 20 Phosphate